One subsystem of AGORA2 Acinetobacter baumannii ABNIH6, a genome-scale metabolic model of Acinetobacter baumannii ABNIH6, version 2.01: 4 reactions and 6 genes.

reaction | equation | compartment | EC | gene rule | PMID
D-Fructose 1-Phosphate D-Glyceraldehyde-3-Phosphate-Lyase | D-Fructose 1-phosphate ⇌ Dihydroxyacetone phosphate + D-Glyceraldehyde | cytosol | 4.1.2.13 | Acinetobacter_baumannii_ABNIH6__.RAST.CDS.2564 | -
Phosphomannomutase | D-Mannose 1-phosphate ⇌ D-Mannose 6-phosphate | cytosol | 5.4.2.8 | Acinetobacter_baumannii_ABNIH6__.RAST.CDS.1006 or Acinetobacter_baumannii_ABNIH6__.RAST.CDS.3707 | -
Mannose-6-Phosphate Isomerase | D-Mannose 6-phosphate ⇌ D-Fructose 6-phosphate | cytosol | 5.3.1.8 | Acinetobacter_baumannii_ABNIH6__.RAST.CDS.2158 | -
sorbitol-6-phosphate dehydrogenase | Nicotinamide adenine dinucleotide + D-Sorbitol 6-phosphate ⇌ D-Fructose 6-phosphate + proton + Nicotinamide adenine dinucleotide - reduced | cytosol | 1.1.1.140 | Acinetobacter_baumannii_ABNIH6__.RAST.CDS.2782 or Acinetobacter_baumannii_ABNIH6__.RAST.CDS.2783 | -

Subsystem: Fructose and mannose metabolism